One subsystem of Path2Models BMID000000142688, a genome-scale metabolic model of Tepidanaerobacter acetatoxydans (strain DSM 21804 / JCM 16047 / Re1): 8 reactions and 9 genes.
The model assigns no subsystems; reactions are grouped by the KEGG pathway of their KEGG reaction, so a group may be only a fragment of its pathway. Arrows are two-way because the pipeline did not curate directions.

reaction | equation | compartment | EC | gene rule | PMID
D-Ribulose-5-phosphate 3-epimerase | D-xylulose 5-phosphate(2-) ⇌ D-ribulose 5-phosphate(2-) | intracellular | 5.1.3.1 | TEPIRE1_16630 | -
ATP:D-xylulose 5-phosphotransferase | H(+) + D-xylulose 5-phosphate(2-) + ADP ⇌ ATP + D-Xylulose | intracellular | 2.7.1.17 | TEPIRE1_23650 or TEPIRE1_25450 | -
D-xylose aldose-ketose-isomerase | D-xylose ⇌ D-Xylulose | intracellular | 5.3.1.5 | TEPIRE1_4830 | -
D-Mannonate:NAD+ 5-oxidoreductase | H(+) + NADH(2-) + D-fructuronate ⇌ D-mannonate + NAD(+) | intracellular | 1.1.1.57 | TEPIRE1_20260 | -
D-Altronate:NAD+ 3-oxidoreductase | H(+) + NADH(2-) + D-Tagaturonate ⇌ D-altronate + NAD(+) | intracellular | 1.1.1.57, 1.1.1.58 | TEPIRE1_18120 | -
D-altronate hydro-lyase (2-dehydro-3-deoxy-D-gluconate-forming) | H2O + 2-dehydro-3-deoxy-D-gluconate ⇌ D-altronate | intracellular | 4.2.1.7 | TEPIRE1_18110 | -
2-Dehydro-3-deoxy-D-gluconate:NAD+ 5-oxidoreductase | H(+) + NADH(2-) + 3-deoxy-D-glycero-hexo-2,5-diulosonate ⇌ 2-dehydro-3-deoxy-D-gluconate + NAD(+) | intracellular | 1.1.1.125, 1.1.1.127 | TEPIRE1_24700 | -
5-Dehydro-4-deoxy-D-glucuronate ketol-isomerase | 5-dehydro-4-deoxy-D-glucuronate ⇌ 3-deoxy-D-glycero-hexo-2,5-diulosonate | intracellular | 5.3.1.17 | TEPIRE1_24680 | -

Genes: TEPIRE1_16630, TEPIRE1_23650, TEPIRE1_25450, TEPIRE1_4830, TEPIRE1_20260, TEPIRE1_18110, TEPIRE1_18120, TEPIRE1_24680, TEPIRE1_24700

Subsystem: Pentose and glucuronate interconversions